AGORA2 Streptococcus agalactiae MRI Z1 212: genome-scale metabolic model of Streptococcus agalactiae MRI Z1 212 (version 2.01)
AGORA2 reconstructs the metabolism of human-associated microbes: drafts from KBase/ModelSEED refined with the DEMETER pipeline (Heinken et al. 2023, PMID 36658342).

The model has 2216 reactions, 1991 metabolites and 897 genes. Metabolites by compartment: cytosol 1523, extracellular space 468.

Subsystems (reactions, genes):
- Exchange/demand reaction: 482, 118
- Transport, extracellular: 475, 125
- Drug metabolism: 174, 3
- Glycerophospholipid metabolism: 132, 42
- Fatty acid synthesis: 120, 9
- Nucleotide interconversion: 70, 50
- Cell wall biosynthesis: 60, 33
- Glycolysis/gluconeogenesis: 34, 49
- Folate metabolism: 29, 28
- Xenobiotics metabolism: 27, 22
- Methionine and cysteine metabolism: 24, 31
- Pyruvate metabolism: 23, 38
- Pyrimidine synthesis: 22, 20
- Ubiquinone and other terpenoid-quinone biosynthesis: 20, 2
- Pentose phosphate pathway: 19, 36
- Pentose and glucuronate interconversions: 19, 24
- Aminosugar metabolism: 19, 29
- Starch and sucrose metabolism: 19, 13
- Arginine and proline metabolism: 18, 28
- Peptide metabolism: 18, 3
- Glycine, serine, alanine, and threonine metabolism: 17, 18
- Fructose and mannose metabolism: 16, 24
- Flavonoid, isoflavonoid, and polyphenol metabolism: 16, 12
- Purine catabolism: 14, 17
- NAD metabolism: 14, 17
- Vitamin B2 metabolism: 13, 15
- Histidine metabolism: 13, 6
- Reactions with no subsystem: 13, 18
- Pyrimidine catabolism: 12, 13
- Valine, leucine, and isoleucine metabolism: 12, 6
- Phenylalanine metabolism: 12, 15
- Fatty acid oxidation: 11, 11
- Purine synthesis: 11, 11
- CoA synthesis: 10, 11
- Propanoate metabolism: 10, 18
- Galactose metabolism: 10, 15
- Vitamin B12 metabolism: 10, 0
- Thiamine metabolism: 10, 17
- Miscellaneous: 9, 13
- Alanine and aspartate metabolism: 8, 8
- Terpenoid backbone biosynthesis: 8, 6
- Vitamin B6 metabolism: 7, 7
- Beta-alanine metabolism: 7, 11
- Heme synthesis: 7, 1
- Squalene and cholesterol synthesis: 7, 14
- Tryptophan metabolism: 6, 6
- Lysine metabolism: 6, 6
- Glutamate metabolism: 6, 6
- Inositol phosphate metabolism: 6, 7
- Butanoate metabolism: 5, 10
- Sulfur metabolism: 5, 10
- Glutathione metabolism: 5, 7
- Urea cycle: 5, 6
- Nucleotide salvage pathway: 4, 8
- Nucleotide sugar metabolism: 4, 9
- Bile acid metabolism: 4, 6
- Tetrahydrobiopterin metabolism: 4, 4
- Cholesterol metabolism: 4, 3
- O-glycan degradation: 4, 1
- Glyoxylate and dicarboxylate metabolism: 4, 5
- Vitamin A metabolism: 4, 6
- Tyrosine metabolism: 3, 8
- Ascorbate and aldarate metabolism: 3, 5
- Geraniol degradation: 3, 5
- Fatty acid biosynthesis: 3, 1
- Zeatin biosynthesis: 2, 2
- Toluene degradation: 2, 2
- Aminobenzoate degradation: 2, 2
- Plant polysaccharide degradation: 2, 2
- N-glycan degradation: 2, 1
- Biotin metabolism: 2, 5
- Atrazine degradation: 2, 4
- C5-branched dibasic acid metabolism: 2, 4
- tRNA Charging: 2, 1
- Bile acid synthesis: 2, 4
- Lipopolysaccharide biosynthesis: 2, 3
- Histone phosphorylation: 2, 4
- Limonene and pinene degradation: 2, 2
- Unassigned: 2, 6
- Selenoamino acid metabolism: 2, 4
- ROS detoxification: 2, 2
- Taurine and hypotaurine metabolism: 2, 5
- Others: 2, 5
- Benzoate degradation: 1, 1
- Carbon fixation pathways in prokaryotes: 1, 1
- Steroid metabolism: 1, 1
- Sphingolipid metabolism: 1, 2
- Biosynthesis of siderophore group nonribosomal peptides: 1, 3
- Primary amine metabolism: 1, 3
- Citric acid cycle: 1, 2
- Cyanoamino acid metabolism: 1, 2
- Oxidative phosphorylation: 1, 2
- Lipoate metabolism: 1, 2
- CoA catabolism: 1, 1